One subsystem of KBase model GCF_000802245.2, a genome-scale metabolic model of Streptomyces pluripotens: 6 reactions and 7 genes.
The model file names no subsystems; reactions are grouped by the subsystem or pathway that their identifiers have in BiGG, VMH, KEGG or MetaCyc, so a group may be only a fragment of its pathway.

1. ATP:4-amino-5-hydroxymethyl-2-methylpyrimidine 5-phosphotransferase, EC 2.7.1.49
   ATP + Toxopyrimidine <-> ADP + H+ + 4-Amino-5-phosphomethyl-2-methylpyrimidine  (cytosol)
   Genes: LK06_RS24240
   KEGG R03471

2. ATP:4-amino-2-methyl-5-phosphomethylpyrimidine phosphotransferase, EC 2.7.4.7
   ATP + H+ + 4-Amino-5-phosphomethyl-2-methylpyrimidine <-> ADP + 4-Amino-2-methyl-5-diphosphomethylpyrimidine  (cytosol)
   Genes: LK06_RS24240
   KEGG R04509

3. 2-methyl-4-amino-5-hydroxymethylpyrimidine-diphosphate:4-methyl-5-(2-phosphoethyl)-thiazole 2-methyl-4-aminopyridine-5-methenyltransferase, EC 2.5.1.3
   4-Methyl-5--2-phosphoethyl-thiazole + 4-Amino-2-methyl-5-diphosphomethylpyrimidine <-> PPi + Thiamine phosphate  (cytosol)
   Genes: LK06_RS07410
   KEGG R03223

4. ATP:thiamin-phosphate phosphotransferase, EC 2.7.4.16
   ATP + H+ + Thiamine phosphate <-> ADP + TPP  (cytosol)
   Genes: LK06_RS24235
   KEGG R00617

5. glycine oxidase, EC 1.4.3.19
   Glycine -> 3 H+ + Iminoglycine  (cytosol)
   Genes: LK06_RS07430
   KEGG R07463

6. 1-Deoxy-D-xylulose-5-phosphate pyruvate-lyase (carboxylating), EC 2.2.1.7
   Pyruvate + H+ + Glyceraldehyde3-phosphate -> CO2 + 1-deoxy-D-xylulose5-phosphate  (cytosol)
   Genes: LK06_RS29460 and LK06_RS26565 and LK06_RS28760
   KEGG R05636

Genes: LK06_RS07410, LK06_RS24240, LK06_RS07430, LK06_RS29460, LK06_RS26565, LK06_RS28760, LK06_RS24235

Subsystem: Thiamine metabolism